A KEGG organism pathway
Organism: Moraxella ovis (Prokaryotes > Bacteria > other Gammaproteobacteria > Moraxella)
Projected from a reference pathway through KEGG orthologs, so not all of it need apply to this organism.

Reaction sequence 1
(1) Pyruvate => (S)-2-Acetolactate. (S)-2-Acetolactate + CO2 <=> 2 Pyruvate (R00226, EC 2.2.1.6). Catalysed by acetolactate synthase I/II/III large subunit: MOVS_08270; acetolactate synthase I/III small subunit: MOVS_08265.
(2) (S)-2-Acetolactate <=> 3-Hydroxy-3-methyl-2-oxobutanoic acid (R05071, EC 1.1.1.86). Catalysed by ketol-acid reductoisomerase: MOVS_08240.
(3) 3-Hydroxy-3-methyl-2-oxobutanoic acid => (R)-2,3-Dihydroxy-3-methylbutanoate. (R)-2,3-Dihydroxy-3-methylbutanoate + NADP+ <=> 3-Hydroxy-3-methyl-2-oxobutanoic acid + NADPH + H+ (R04440, EC 1.1.1.86). Catalysed by ketol-acid reductoisomerase: MOVS_08240.
Alternative to steps 2-3: (S)-2-Acetolactate => (R)-2,3-Dihydroxy-3-methylbutanoate. (R)-2,3-Dihydroxy-3-methylbutanoate + NADP+ <=> (S)-2-Acetolactate + NADPH + H+ (R04439, EC 1.1.1.86). Catalysed by ketol-acid reductoisomerase: MOVS_08240.
(4) (R)-2,3-Dihydroxy-3-methylbutanoate => 3-Methyl-2-oxobutanoic acid. (R)-2,3-Dihydroxy-3-methylbutanoate <=> 3-Methyl-2-oxobutanoic acid + H2O (R04441, EC 4.2.1.9). Catalysed by dihydroxy-acid dehydratase: MOVS_03855.
(5) 3-Methyl-2-oxobutanoic acid <=> L-Valine. L-Valine + 2-Oxoglutarate <=> 3-Methyl-2-oxobutanoic acid + L-Glutamate (R01214, EC 2.6.1.42). Catalysed by branched-chain amino acid aminotransferase: MOVS_05840.
(6) New starting compound: 2-Oxobutanoate => (S)-2-Aceto-2-hydroxybutanoate. Pyruvate + 2-Oxobutanoate <=> (S)-2-Aceto-2-hydroxybutanoate + CO2 (R08648, EC 2.2.1.6). Catalysed by acetolactate synthase I/II/III large subunit: MOVS_08270; acetolactate synthase I/III small subunit: MOVS_08265.
(7) (S)-2-Aceto-2-hydroxybutanoate <=> (R)-3-Hydroxy-3-methyl-2-oxopentanoate (R05069, EC 1.1.1.86). Catalysed by ketol-acid reductoisomerase: MOVS_08240.
(8) (R)-3-Hydroxy-3-methyl-2-oxopentanoate => (R)-2,3-Dihydroxy-3-methylpentanoate. (R)-2,3-Dihydroxy-3-methylpentanoate + NADP+ <=> (R)-3-Hydroxy-3-methyl-2-oxopentanoate + NADPH + H+ (R05068, EC 1.1.1.86). Catalysed by ketol-acid reductoisomerase: MOVS_08240.
(9) (R)-2,3-Dihydroxy-3-methylpentanoate => (S)-3-Methyl-2-oxopentanoic acid. (R)-2,3-Dihydroxy-3-methylpentanoate <=> (S)-3-Methyl-2-oxopentanoic acid + H2O (R05070, EC 4.2.1.9). Catalysed by dihydroxy-acid dehydratase: MOVS_03855.
(10) (S)-3-Methyl-2-oxopentanoic acid <=> L-Isoleucine. L-Isoleucine + 2-Oxoglutarate <=> (S)-3-Methyl-2-oxopentanoic acid + L-Glutamate (R02199, EC 2.6.1.42). Catalysed by branched-chain amino acid aminotransferase: MOVS_05840.

Reaction sequence 2
(1) Oxaloacetate + Acetyl-CoA => Citrate. Citrate + CoA <=> Acetyl-CoA + H2O + Oxaloacetate (R00351, EC 2.3.3.1, 2.3.3.5). Catalysed by citrate synthase: gltA (MOVS_00275); 2-methylcitrate synthase: MOVS_02530.
(2) Citrate => Isocitrate. Citrate <=> cis-Aconitate + H2O (R01325, EC 4.2.1.3). Catalysed by aconitate hydratase 2 / 2-methylisocitrate dehydratase: MOVS_07675. Then: Isocitrate <=> cis-Aconitate + H2O (R01900, EC 4.2.1.3). Catalysed by aconitate hydratase 2 / 2-methylisocitrate dehydratase: MOVS_07675. Alternatively: Citrate <=> Isocitrate (R01324, EC 4.2.1.3). Catalysed by aconitate hydratase 2 / 2-methylisocitrate dehydratase: MOVS_07675.
(3) Isocitrate => 2-Oxoglutarate. Isocitrate + NADP+ <=> Oxalosuccinate + NADPH + H+ (R01899, EC 1.1.1.42). Catalysed by isocitrate dehydrogenase: MOVS_07585. Then: Oxalosuccinate <=> 2-Oxoglutarate + CO2 (R00268, EC 1.1.1.42). Catalysed by isocitrate dehydrogenase: MOVS_07585. Alternatively: Isocitrate + NADP+ <=> 2-Oxoglutarate + CO2 + NADPH + H+ (R00267, EC 1.1.1.42). Catalysed by isocitrate dehydrogenase: MOVS_07585.

Reaction sequence 3
(1) L-Glutamate => N-Acetyl-L-glutamate. Acetyl-CoA + L-Glutamate <=> CoA + N-Acetyl-L-glutamate (R00259, EC 2.3.1.1). Catalysed by glutamate N-acetyltransferase / amino-acid N-acetyltransferase: argJ (MOVS_05460); amino-acid N-acetyltransferase: MOVS_09735.
(2) N-Acetyl-L-glutamate => N-Acetyl-L-glutamate 5-phosphate. ATP + N-Acetyl-L-glutamate <=> ADP + N-Acetyl-L-glutamate 5-phosphate (R02649, EC 2.7.2.8). Catalysed by acetylglutamate kinase: MOVS_03625.
(3) N-Acetyl-L-glutamate 5-phosphate => N-Acetyl-L-glutamate 5-semialdehyde. N-Acetyl-L-glutamate 5-semialdehyde + Orthophosphate + NADP+ <=> N-Acetyl-L-glutamate 5-phosphate + NADPH + H+ (R03443, EC 1.2.1.38). Catalysed by N-acetyl-gamma-glutamyl-phosphate reductase: MOVS_05990.
(4) N-Acetyl-L-glutamate 5-semialdehyde => N-Acetylornithine. N-Acetylornithine + 2-Oxoglutarate <=> N-Acetyl-L-glutamate 5-semialdehyde + L-Glutamate (R02283, EC 2.6.1.11). Catalysed by acetylornithine/N-succinyldiaminopimelate aminotransferase: MOVS_05520.
(5) N-Acetylornithine => L-Ornithine. N-Acetylornithine + L-Glutamate <=> L-Ornithine + N-Acetyl-L-glutamate (R02282, EC 2.3.1.35). Catalysed by glutamate N-acetyltransferase / amino-acid N-acetyltransferase: argJ.

Reaction sequence 4
(1) 3-Methyl-2-oxobutanoic acid + Acetyl-CoA => alpha-Isopropylmalate. alpha-Isopropylmalate + CoA <=> Acetyl-CoA + 3-Methyl-2-oxobutanoic acid + H2O (R01213, EC 2.3.3.13). Catalysed by 2-isopropylmalate synthase: MOVS_04535.
(2) alpha-Isopropylmalate => (2R,3S)-3-Isopropylmalate. alpha-Isopropylmalate <=> 2-Isopropylmaleate + H2O (R03968, EC 4.2.1.33). Catalysed by 3-isopropylmalate/(R)-2-methylmalate dehydratase large subunit: MOVS_04925; 3-isopropylmalate/(R)-2-methylmalate dehydratase small subunit: MOVS_04930. Then: (2R,3S)-3-Isopropylmalate <=> 2-Isopropylmaleate + H2O (R04001, EC 4.2.1.33). Catalysed by 3-isopropylmalate/(R)-2-methylmalate dehydratase large subunit: MOVS_04925; 3-isopropylmalate/(R)-2-methylmalate dehydratase small subunit: MOVS_04930.
(3) (2R,3S)-3-Isopropylmalate => 4-Methyl-2-oxopentanoate. (2R,3S)-3-Isopropylmalate + NAD+ <=> (2S)-2-Isopropyl-3-oxosuccinate + NADH + H+ (R04426, EC 1.1.1.85). Catalysed by 3-isopropylmalate dehydrogenase: MOVS_04935. Then: 4-Methyl-2-oxopentanoate + CO2 <=> (2S)-2-Isopropyl-3-oxosuccinate (R01652). Non-enzymatic.

Reaction sequence 5 (genes listed for only part of it)
(1) L-Aspartate => 4-Phospho-L-aspartate. ATP + L-Aspartate <=> ADP + 4-Phospho-L-aspartate (R00480, EC 2.7.2.4). Catalysed by aspartate kinase: MOVS_04255.
(2) 4-Phospho-L-aspartate => L-Aspartate 4-semialdehyde. L-Aspartate 4-semialdehyde + Orthophosphate + NADP+ <=> 4-Phospho-L-aspartate + NADPH + H+ (R02291, EC 1.2.1.11). Catalysed by aspartate-semialdehyde dehydrogenase: MOVS_06200.
(3) L-Aspartate 4-semialdehyde => L-2,4-Diaminobutanoate. L-Glutamate + L-Aspartate 4-semialdehyde <=> 2-Oxoglutarate + L-2,4-Diaminobutanoate (R06977, EC 2.6.1.76). Catalysed by diaminobutyrate-2-oxoglutarate transaminase: MOVS_07670.
(4) L-2,4-Diaminobutanoate => N(gamma)-Acetyldiaminobutyrate. Reaction R06978. No gene is listed for this step.
(5) N(gamma)-Acetyldiaminobutyrate => Ectoine. Reaction R06979. No gene is listed for this step.

Reaction sequence 6 (genes listed for only part of it)
(1) Pyruvate => (R)-2-Methylmalate. Reaction R07399. No gene is listed for this step.
(2) (R)-2-Methylmalate => 2-Methylmaleate. (R)-2-Methylmalate <=> 2-Methylmaleate + H2O (R03896, EC 4.2.1.35). Catalysed by 3-isopropylmalate/(R)-2-methylmalate dehydratase large subunit: MOVS_04925; 3-isopropylmalate/(R)-2-methylmalate dehydratase small subunit: MOVS_04930.
(3) 2-Methylmaleate => D-erythro-3-Methylmalate. 2-Methylmaleate + H2O <=> D-erythro-3-Methylmalate (R03898, EC 4.2.1.35). Catalysed by 3-isopropylmalate/(R)-2-methylmalate dehydratase large subunit: MOVS_04925; 3-isopropylmalate/(R)-2-methylmalate dehydratase small subunit: MOVS_04930.
(4) D-erythro-3-Methylmalate => 2-Oxobutanoate. 2-Oxobutanoate + CO2 + NADH + H+ <=> D-erythro-3-Methylmalate + NAD+ (R00994, EC 1.1.1.85). Catalysed by 3-isopropylmalate dehydrogenase: MOVS_04935.

Further reactions
2-Oxoglutarate <=> L-Glutamate. L-Alanine + 2-Oxoglutarate <=> Pyruvate + L-Glutamate (R00258, EC 2.6.1.2). Catalysed by alanine-synthesizing transaminase: MOVS_06120.
2-Oxoglutarate => Succinyl-CoA. 2-Oxoglutarate + CoA + NAD+ <=> Succinyl-CoA + CO2 + NADH + H+ (R08549, EC 1.2.1.105). Catalysed by 2-oxoglutarate dehydrogenase E1 component: MOVS_00385; dihydrolipoyl dehydrogenase: MOVS_00395; 2-oxoglutarate dehydrogenase E2 component (dihydrolipoamide succinyltransferase): MOVS_00390.
2-Oxoadipate => Glutaryl-CoA. 2-Oxoadipate + CoA + NAD+ <=> Glutaryl-CoA + CO2 + NADH + H+ (R01933, EC 1.2.1.-). Catalysed by dihydrolipoyl dehydrogenase: MOVS_00395; 2-oxoglutarate dehydrogenase E2 component (dihydrolipoamide succinyltransferase): MOVS_00390.
Pyruvate => Acetyl-CoA. Pyruvate + CoA + NAD+ <=> Acetyl-CoA + CO2 + NADH + H+ (R00209, EC 1.2.1.104). Catalysed by pyruvate dehydrogenase E1 component: aceE (MOVS_05385); dihydrolipoyl dehydrogenase: MOVS_00395; pyruvate dehydrogenase E2 component (dihydrolipoyllysine-residue acetyltransferase): MOVS_05380.
3-Methyl-2-oxobutanoic acid => 2-Methylpropanoyl-CoA. 3-Methyl-2-oxobutanoic acid + CoA + NAD+ <=> 2-Methylpropanoyl-CoA + CO2 + NADH + H+ (R01210, EC 1.2.1.25). Catalysed by dihydrolipoyl dehydrogenase: MOVS_00395.
2-Oxobutanoate <=> (S)-2-Aminobutanoate. (S)-2-Aminobutanoate + 2-Oxoglutarate <=> 2-Oxobutanoate + L-Glutamate (R10991, EC 2.6.1.42). Catalysed by branched-chain amino acid aminotransferase: MOVS_05840.
(S)-3-Methyl-2-oxopentanoic acid => (S)-2-Methylbutanoyl-CoA. (S)-3-Methyl-2-oxopentanoic acid + CoA + NAD+ <=> (S)-2-Methylbutanoyl-CoA + CO2 + NADH + H+ (R03171, EC 1.2.1.25). Catalysed by dihydrolipoyl dehydrogenase: MOVS_00395.
alpha-Isopropylmalate => (2R,3S)-3-Isopropylmalate. (2R,3S)-3-Isopropylmalate <=> alpha-Isopropylmalate (R10170, EC 4.2.1.33). Catalysed by 3-isopropylmalate/(R)-2-methylmalate dehydratase large subunit: MOVS_04925; 3-isopropylmalate/(R)-2-methylmalate dehydratase small subunit: MOVS_04930.
(2R,3S)-3-Isopropylmalate => 4-Methyl-2-oxopentanoate. (2R,3S)-3-Isopropylmalate + NAD+ <=> 4-Methyl-2-oxopentanoate + CO2 + NADH + H+ (R10052, EC 1.1.1.85). Catalysed by 3-isopropylmalate dehydrogenase: MOVS_04935.
4-Methyl-2-oxopentanoate <=> L-Leucine. L-Leucine + 2-Oxoglutarate <=> 4-Methyl-2-oxopentanoate + L-Glutamate (R01090, EC 2.6.1.42). Catalysed by branched-chain amino acid aminotransferase: MOVS_05840.
4-Methyl-2-oxopentanoate => 3-Methylbutanoyl-CoA. 4-Methyl-2-oxopentanoate + CoA + NAD+ <=> 3-Methylbutanoyl-CoA + CO2 + NADH + H+ (R01651, EC 1.2.1.25). Catalysed by dihydrolipoyl dehydrogenase: MOVS_00395.
2-(2'-Methylthio)ethylmalic acid <=> 3-(2'-Methylthio)ethylmalic acid (R08620, EC 4.2.1.170). Catalysed by 3-isopropylmalate/(R)-2-methylmalate dehydratase large subunit: MOVS_04925.
Links 2-Oxo-5-methylthiopentanoic acid and Homomethionine. 2-Oxo-5-methylthiopentanoic acid + L-Amino acid <=> Homomethionine + 2-Oxo acid (R08622, EC 2.6.1.-). Catalysed by branched-chain amino acid aminotransferase: MOVS_05840.
2-(3'-Methylthio)propylmalic acid <=> 3-(3'-Methylthio)propylmalic acid (R08624, EC 4.2.1.170). Catalysed by 3-isopropylmalate/(R)-2-methylmalate dehydratase large subunit: MOVS_04925.
Links 2-Oxo-6-methylthiohexanoic acid and Dihomomethionine. 2-Oxo-6-methylthiohexanoic acid + L-Amino acid <=> Dihomomethionine + 2-Oxo acid (R08626, EC 2.6.1.-). Catalysed by branched-chain amino acid aminotransferase: MOVS_05840.
2-(4'-Methylthio)butylmalic acid <=> 3-(4'-Methylthio)butylmalic acid (R08628, EC 4.2.1.170). Catalysed by 3-isopropylmalate/(R)-2-methylmalate dehydratase large subunit: MOVS_04925.
2-(5'-Methylthio)pentylmalic acid <=> 3-(5'-Methylthio)pentylmalic acid (R08634, EC 4.2.1.170). Catalysed by 3-isopropylmalate/(R)-2-methylmalate dehydratase large subunit: MOVS_04925.
2-(6'-Methylthio)hexylmalic acid <=> 3-(6'-Methylthio)hexylmalic acid (R08641, EC 4.2.1.170). Catalysed by 3-isopropylmalate/(R)-2-methylmalate dehydratase large subunit: MOVS_04925.
2-(7'-Methylthio)heptylmalic acid <=> 3-(7'-Methylthio)heptylmalic acid (R08645, EC 4.2.1.170). Catalysed by 3-isopropylmalate/(R)-2-methylmalate dehydratase large subunit: MOVS_04925.

The pathway described above: 2-Oxocarboxylic acid metabolism - Moraxella ovis
KEGG pathway moi01210
Class: Pathway map

2-Oxocarboxylic acids, also called 2-oxo acids and alpha-keto acids, are the most elementary set of metabolites that includes pyruvate (2-oxopropanoate), 2-oxobutanoate, oxaloacetate (2-oxosuccinate) and 2-oxoglutarate. This diagram illustrates the architecture of chain extension and modification reaction modules for 2-oxocarboxylic acids. The chain extension module RM001 is a tricarboxylic pathway where acetyl-CoA derived carbon is used to extend the chain length by one. The chain modification modules RM002 (including RM032) and RM033, together with a reductive amination step (RC00006 or RC00036), generate basic and branched-chain amino acids, respectively. The modification module RM030 is used in the biosynthesis of glucosinolates, a class of plant secondary metabolites, for conversion to oxime followed by addition of thio-glucose moiety. Furthermore, the chain extension from 2-oxoadipate to 2-oxosuberate is followed by coenzyme B biosynthesis in methonogenic archaea.

Modules complete in this genome
Valine/isoleucine biosynthesis, pyruvate => valine / 2-oxobutanoate => isoleucine (M00019)
Ornithine biosynthesis, glutamate => ornithine (M00028)
Citrate cycle, first carbon oxidation, oxaloacetate => 2-oxoglutarate (M00010)
Citrate cycle, second carbon oxidation, 2-oxoglutarate => oxaloacetate (M00011)
Leucine biosynthesis, 2-oxoisovalerate => 2-oxoisocaproate (M00432)
Pyruvate oxidation, pyruvate => acetyl-CoA (M00307)

Related pathways
Citrate cycle (TCA cycle); Arginine biosynthesis; Alanine, aspartate and glutamate metabolism; Glycine, serine and threonine metabolism; Cysteine and methionine metabolism; Valine, leucine and isoleucine biosynthesis; Lysine biosynthesis; Lysine degradation; Pyruvate metabolism; Propanoate metabolism; Methane metabolism
